Nucleotide metabolism - Tetrahymena thermophila
KEGG pathway tet01232
Organism: Tetrahymena thermophila (Eukaryotes > Protists > Alveolates > Ciliates)
Genes are placed on KEGG's reference pathway by orthology. The organism may not use every step.
Class: Pathway map

Pyrimidine ribonucleotide biosynthesis, UMP => UDP/UTP,CDP/CTP (module M00052, complete in this genome):
1) UMP <=> UDP. ATP + UMP <=> ADP + UDP (R00158, EC 2.7.4.14). Catalysed by UMP-CMP kinase: TTHERM_00016460, TTHERM_00227210.
2) UDP <=> UTP. ATP + UDP <=> ADP + UTP (R00156, EC 2.7.4.6). Catalysed by nucleoside-diphosphate kinase: TTHERM_000160999, TTHERM_000372529, TTHERM_00266490, TTHERM_00346410; adenylate/nucleoside-diphosphate kinase: TTHERM_00148750.
3) UTP => CTP. ATP + UTP + Ammonia <=> ADP + Orthophosphate + CTP (R00571, EC 6.3.4.2). Catalysed by CTP synthase: TTHERM_00459390. Alternatively: ATP + UTP + L-Glutamine + H2O <=> ADP + Orthophosphate + CTP + L-Glutamate (R00573, EC 6.3.4.2). Catalysed by CTP synthase: TTHERM_00459390.
4) CTP <=> CDP. ATP + CDP <=> ADP + CTP (R00570, EC 2.7.4.6). Catalysed by nucleoside-diphosphate kinase: TTHERM_000160999, TTHERM_000372529, TTHERM_00266490, TTHERM_00346410; adenylate/nucleoside-diphosphate kinase: TTHERM_00148750.

Deoxyribonucleotide biosynthesis, ADP/GDP/CDP/UDP => dATP/dGTP/dCTP/dUTP (module M00053, partly present):
1) ADP => dADP. dADP + Thioredoxin disulfide + H2O <=> Thioredoxin + ADP (R02017, EC 1.17.4.1). Catalysed by ribonucleoside-diphosphate reductase subunit M2: TTHERM_00242370.
2) dADP <=> dATP. ATP + dADP <=> ADP + dATP (R01137, EC 2.7.4.6). Catalysed by nucleoside-diphosphate kinase: TTHERM_000160999, TTHERM_000372529, TTHERM_00266490, TTHERM_00346410; adenylate/nucleoside-diphosphate kinase: TTHERM_00148750.
3) New starting compound: GDP => dGDP. dGDP + Thioredoxin disulfide + H2O <=> GDP + Thioredoxin (R02019, EC 1.17.4.1). Catalysed by ribonucleoside-diphosphate reductase subunit M2: TTHERM_00242370.
4) dGDP <=> dGTP. ATP + dGDP <=> ADP + dGTP (R01857, EC 2.7.4.6). Catalysed by nucleoside-diphosphate kinase: TTHERM_000160999, TTHERM_000372529, TTHERM_00266490, TTHERM_00346410; adenylate/nucleoside-diphosphate kinase: TTHERM_00148750.
5) New starting compound: CDP => dCDP. dCDP + Thioredoxin disulfide + H2O <=> Thioredoxin + CDP (R02024, EC 1.17.4.1). Catalysed by ribonucleoside-diphosphate reductase subunit M2: TTHERM_00242370.
6) dCDP <=> dCTP. ATP + dCDP <=> ADP + dCTP (R02326, EC 2.7.4.6). Catalysed by nucleoside-diphosphate kinase: TTHERM_000160999, TTHERM_000372529, TTHERM_00266490, TTHERM_00346410; adenylate/nucleoside-diphosphate kinase: TTHERM_00148750.
7) New starting compound: UDP <=> dUDP. dUDP + Thioredoxin disulfide + H2O <=> Thioredoxin + UDP (R02018, EC 1.17.4.1). Catalysed by ribonucleoside-diphosphate reductase subunit M2: TTHERM_00242370.
8) dUDP <=> dUTP. ATP + dUDP <=> ADP + dUTP (R02331, EC 2.7.4.6). Catalysed by nucleoside-diphosphate kinase: TTHERM_000160999, TTHERM_000372529, TTHERM_00266490, TTHERM_00346410; adenylate/nucleoside-diphosphate kinase: TTHERM_00148750.

Pyrimidine deoxyribonucleotide biosynthesis, UDP => dTTP (module M00938, partly present):
1) UDP <=> dUDP. Reaction R02018 (TTHERM_00242370), as in step 7 of module M00053.
2) dUDP <=> dUTP. Reaction R02331 (TTHERM_000160999, TTHERM_000372529, TTHERM_00266490, TTHERM_00346410, TTHERM_00148750), as in step 8 of module M00053.
3) dUTP => dUMP. Reaction R02100. No gene is listed for this step.
4) dUMP => dTMP. dUMP + 5,10-Methylenetetrahydrofolate <=> Dihydrofolate + dTMP (R02101, EC 2.1.1.45). Catalysed by dihydrofolate reductase / thymidylate synthase: TTHERM_00312120.
5) dTMP => dTDP. ATP + dTMP <=> ADP + dTDP (R02094, EC 2.7.4.9). Catalysed by dTMP kinase: TTHERM_00263130.
6) dTDP <=> dTTP. ATP + dTDP <=> ADP + dTTP (R02093, EC 2.7.4.6). Catalysed by nucleoside-diphosphate kinase: TTHERM_000160999, TTHERM_000372529, TTHERM_00266490, TTHERM_00346410; adenylate/nucleoside-diphosphate kinase: TTHERM_00148750.

Adenine ribonucleotide biosynthesis, IMP => ADP,ATP (module M00049, partly present):
1) IMP => N6-(1,2-Dicarboxyethyl)-AMP. GTP + IMP + L-Aspartate <=> GDP + Orthophosphate + N6-(1,2-Dicarboxyethyl)-AMP (R01135, EC 6.3.4.4). Catalysed by adenylosuccinate synthase: TTHERM_00773690.
2) N6-(1,2-Dicarboxyethyl)-AMP => AMP. Reaction R01083. No gene is listed for this step.
3) AMP <=> ADP. ATP + AMP <=> 2 ADP (R00127, EC 2.7.4.3). Catalysed by adenylate kinase: TTHERM_000569069, TTHERM_00227800, TTHERM_00455540, TTHERM_00558060, TTHERM_00727630, TTHERM_01001570; adenylate/nucleoside-diphosphate kinase: TTHERM_00148750.
4) ADP <=> ATP. ATP + NDP <=> ADP + Nucleoside triphosphate (R00331, EC 2.7.4.6). Catalysed by nucleoside-diphosphate kinase: TTHERM_000160999, TTHERM_000372529, TTHERM_00266490, TTHERM_00346410; adenylate/nucleoside-diphosphate kinase: TTHERM_00148750.

Guanine ribonucleotide biosynthesis, IMP => GDP,GTP (module M00050, partly present):
1) IMP => Xanthosine 5'-phosphate. IMP + NAD+ + H2O <=> Xanthosine 5'-phosphate + NADH + H+ (R01130, EC 1.1.1.205). Catalysed by IMP dehydrogenase: TTHERM_00486810.
2) Xanthosine 5'-phosphate => GMP. Reaction R01230 or R01231. No gene is listed for this step.
3) GMP <=> GDP. ATP + GMP <=> ADP + GDP (R00332, EC 2.7.4.8). Catalysed by guanylate kinase: TTHERM_00624830, TTHERM_00781030.
4) GDP <=> GTP. ATP + GDP <=> ADP + GTP (R00330, EC 2.7.4.6). Catalysed by nucleoside-diphosphate kinase: TTHERM_000160999, TTHERM_000372529, TTHERM_00266490, TTHERM_00346410; adenylate/nucleoside-diphosphate kinase: TTHERM_00148750.

Further reactions:
AMP => IMP. AMP + H2O <=> IMP + Ammonia (R00181, EC 3.5.4.6). Catalysed by AMP deaminase: TTHERM_00171830.
IMP => Inosine. IMP + H2O <=> Inosine + Orthophosphate (R01126, EC 3.1.3.5). Catalysed by 5'-nucleotidase: TTHERM_00077120, TTHERM_00105640, TTHERM_00149320.
AMP => Adenosine. AMP + H2O <=> Adenosine + Orthophosphate (R00183, EC 3.1.3.5). Catalysed by 5'-nucleotidase: TTHERM_00077120, TTHERM_00105640, TTHERM_00149320.
Adenosine => Inosine. Adenosine + H2O <=> Inosine + Ammonia (R01560, EC 3.5.4.4). Catalysed by adenosine deaminase CECR1: TTHERM_00445940, TTHERM_00727830.
GMP => Guanosine. GMP + H2O <=> Guanosine + Orthophosphate (R01227, EC 3.1.3.5). Catalysed by 5'-nucleotidase: TTHERM_00077120, TTHERM_00105640, TTHERM_00149320.
ADP => AMP. ADP + H2O <=> AMP + Orthophosphate (R00122, EC 3.6.1.5). Catalysed by apyrase: TTHERM_00129300, TTHERM_00684480, TTHERM_01256510.
Adenine <=> AMP. AMP + Diphosphate <=> Adenine + 5-Phospho-alpha-D-ribose 1-diphosphate (R00190, EC 2.4.2.7). Catalysed by adenine phosphoribosyltransferase: TTHERM_00011180.
GDP => GMP. GDP + H2O <=> GMP + Orthophosphate (R00328, EC 3.6.1.5). Catalysed by apyrase: TTHERM_00129300, TTHERM_00684480, TTHERM_01256510.
dGMP => Deoxyguanosine. dGMP + H2O <=> Deoxyguanosine + Orthophosphate (R01968, EC 3.1.3.5, 3.1.3.89). Catalysed by 5'-nucleotidase: TTHERM_00077120, TTHERM_00105640, TTHERM_00149320; 5'-deoxynucleotidase: TTHERM_00474740.
dGMP <=> dGDP. ATP + dGMP <=> ADP + dGDP (R02090, EC 2.7.4.8). Catalysed by guanylate kinase: TTHERM_00624830, TTHERM_00781030.
CDP => CMP. CDP + H2O <=> CMP + Orthophosphate (R00514, EC 3.6.1.5). Catalysed by apyrase: TTHERM_00129300, TTHERM_00684480, TTHERM_01256510.
UMP => Uridine. UMP + H2O <=> Uridine + Orthophosphate (R00963, EC 3.1.3.5). Catalysed by 5'-nucleotidase: TTHERM_00077120, TTHERM_00105640, TTHERM_00149320.
Uridine => UMP. ATP + Uridine <=> ADP + UMP (R00964, EC 2.7.1.48). Catalysed by uridine kinase: TTHERM_00716020, TTHERM_01205370.
Uridine => UMP. GTP + Uridine <=> GDP + UMP (R00968, EC 2.7.1.48). Catalysed by uridine kinase: TTHERM_00716020, TTHERM_01205370.
CMP => Cytidine. CMP + H2O <=> Cytidine + Orthophosphate (R00511, EC 3.1.3.5, 3.1.3.91). Catalysed by 5'-nucleotidase: TTHERM_00077120, TTHERM_00105640, TTHERM_00149320; 7-methylguanosine nucleotidase: TTHERM_00144960.
Cytidine => CMP. ATP + Cytidine <=> ADP + CMP (R00513, EC 2.7.1.48). Catalysed by uridine kinase: TTHERM_00716020, TTHERM_01205370.
CMP <=> CDP. ATP + CMP <=> ADP + CDP (R00512, EC 2.7.4.14). Catalysed by UMP-CMP kinase: TTHERM_00016460, TTHERM_00227210.
Cytidine => CMP. GTP + Cytidine <=> GDP + CMP (R00517, EC 2.7.1.48). Catalysed by uridine kinase: TTHERM_00716020, TTHERM_01205370.
Cytidine => Uridine. Cytidine + H2O <=> Uridine + Ammonia (R01878, EC 3.5.4.5). Catalysed by cytidine deaminase: TTHERM_00389850.
dCTP => dCMP. dCTP + H2O <=> dCMP + Diphosphate (R01668, EC 3.6.1.12). Catalysed by dCTP diphosphatase: TTHERM_00522540.
dCMP => dUMP. dCMP + H2O <=> dUMP + Ammonia (R01663, EC 3.5.4.12). Catalysed by dCMP deaminase: TTHERM_00498180.
dUMP => dUDP. ATP + dUMP <=> ADP + dUDP (R02098, EC 2.7.4.9). Catalysed by dTMP kinase: TTHERM_00263130.
dUMP => Deoxyuridine. dUMP + H2O <=> Deoxyuridine + Orthophosphate (R02102, EC 3.1.3.5, 3.1.3.89). Catalysed by 5'-nucleotidase: TTHERM_00077120, TTHERM_00105640, TTHERM_00149320; 5'-deoxynucleotidase: TTHERM_00474740.
Deoxyuridine => dUMP. ATP + Deoxyuridine <=> ADP + dUMP (R02099, EC 2.7.1.21). Catalysed by thymidine kinase: TTHERM_00487030.
dCMP => Deoxycytidine. dCMP + H2O <=> Deoxycytidine + Orthophosphate (R01664, EC 3.1.3.5, 3.1.3.89). Catalysed by 5'-nucleotidase: TTHERM_00077120, TTHERM_00105640, TTHERM_00149320; 5'-deoxynucleotidase: TTHERM_00474740.
dCMP <=> dCDP. ATP + dCMP <=> ADP + dCDP (R01665, EC 2.7.4.14). Catalysed by UMP-CMP kinase: TTHERM_00016460, TTHERM_00227210.
Deoxycytidine => Deoxyuridine. Deoxycytidine + H2O <=> Deoxyuridine + Ammonia (R02485, EC 3.5.4.5). Catalysed by cytidine deaminase: TTHERM_00389850.
dTMP => Thymidine. dTMP + H2O <=> Thymidine + Orthophosphate (R01569, EC 3.1.3.5, 3.1.3.89). Catalysed by 5'-nucleotidase: TTHERM_00077120, TTHERM_00105640, TTHERM_00149320; 5'-deoxynucleotidase: TTHERM_00474740.
Thymidine => dTMP. ATP + Thymidine <=> ADP + dTMP (R01567, EC 2.7.1.21). Catalysed by thymidine kinase: TTHERM_00487030.
Thymidine <=> Thymine. Thymidine + Orthophosphate <=> Thymine + 2-Deoxy-D-ribose 1-phosphate (R01570, EC 2.4.2.4). Catalysed by thymidine phosphorylase: TTHERM_00790780.
dTDP => dTMP. dTDP + H2O <=> dTMP + Orthophosphate (R02092, EC 3.6.1.5). Catalysed by apyrase: TTHERM_00129300, TTHERM_00684480, TTHERM_01256510.
dTTP => dTDP. dTTP + H2O <=> dTDP + Orthophosphate (R02095, EC 3.6.1.5). Catalysed by apyrase: TTHERM_00129300, TTHERM_00684480, TTHERM_01256510.
Xanthosine 5'-phosphate => Xanthosine. Xanthosine 5'-phosphate + H2O <=> Xanthosine + Orthophosphate (R02719, EC 3.1.3.5). Catalysed by 5'-nucleotidase: TTHERM_00077120, TTHERM_00105640, TTHERM_00149320.
ATP => ADP. ATP + H2O <=> ADP + Orthophosphate (R00086, EC 3.6.1.5). Catalysed by apyrase: TTHERM_00129300, TTHERM_00684480, TTHERM_01256510.
GTP => GDP. GTP + H2O <=> GDP + Orthophosphate (R00335, EC 3.6.1.5). Catalysed by apyrase: TTHERM_00129300, TTHERM_00684480, TTHERM_01256510.
UTP => UDP. UTP + H2O <=> UDP + Orthophosphate (R00159, EC 3.6.1.5). Catalysed by apyrase: TTHERM_00129300, TTHERM_00684480, TTHERM_01256510.
CTP => CDP. CTP + H2O <=> CDP + Orthophosphate (R00569, EC 3.6.1.5). Catalysed by apyrase: TTHERM_00129300, TTHERM_00684480, TTHERM_01256510.
XTP => Xanthosine 5'-phosphate. XTP + H2O <=> Xanthosine 5'-phosphate + Diphosphate (R02720, EC 3.6.1.66). Catalysed by XTP/dITP diphosphohydrolase: TTHERM_00041460, TTHERM_00624470.
dIDP <=> dITP. ATP + dIDP <=> ADP + dITP (R03530, EC 2.7.4.6). Catalysed by nucleoside-diphosphate kinase: TTHERM_000160999, TTHERM_000372529, TTHERM_00266490, TTHERM_00346410; adenylate/nucleoside-diphosphate kinase: TTHERM_00148750.
dITP => 2'-Deoxyinosine 5'-phosphate. dITP + H2O <=> 2'-Deoxyinosine 5'-phosphate + Diphosphate (R03531, EC 3.6.1.66). Catalysed by XTP/dITP diphosphohydrolase: TTHERM_00041460, TTHERM_00624470.
2'-Deoxyinosine 5'-phosphate => Deoxyinosine. 2'-Deoxyinosine 5'-phosphate + H2O <=> Deoxyinosine + Orthophosphate (R12958, EC 3.1.3.5, 3.1.3.89). Catalysed by 5'-nucleotidase: TTHERM_00077120, TTHERM_00105640, TTHERM_00149320; 5'-deoxynucleotidase: TTHERM_00474740.
ITP => IDP. ITP + H2O <=> IDP + Orthophosphate (R00719, EC 3.6.1.5). Catalysed by apyrase: TTHERM_00129300, TTHERM_00684480, TTHERM_01256510.
IDP <=> ITP. ATP + IDP <=> ADP + ITP (R00722, EC 2.7.4.6). Catalysed by nucleoside-diphosphate kinase: TTHERM_000160999, TTHERM_000372529, TTHERM_00266490, TTHERM_00346410; adenylate/nucleoside-diphosphate kinase: TTHERM_00148750.
IDP => IMP. IDP + H2O <=> IMP + Orthophosphate (R00961, EC 3.6.1.5). Catalysed by apyrase: TTHERM_00129300, TTHERM_00684480, TTHERM_01256510.
dAMP <=> dADP. ATP + dAMP <=> ADP + dADP (R01547, EC 2.7.4.3). Catalysed by adenylate kinase: TTHERM_000569069, TTHERM_00227800, TTHERM_00455540, TTHERM_00558060, TTHERM_00727630, TTHERM_01001570; adenylate/nucleoside-diphosphate kinase: TTHERM_00148750.
dAMP => Deoxyadenosine. dAMP + H2O <=> Deoxyadenosine + Orthophosphate (R02088, EC 3.1.3.5, 3.1.3.89). Catalysed by 5'-nucleotidase: TTHERM_00077120, TTHERM_00105640, TTHERM_00149320; 5'-deoxynucleotidase: TTHERM_00474740.
Deoxyadenosine => Deoxyinosine. Deoxyadenosine + H2O <=> Deoxyinosine + Ammonia (R02556, EC 3.5.4.4). Catalysed by adenosine deaminase CECR1: TTHERM_00445940, TTHERM_00727830.

Modules complete in this genome:
Pyrimidine ribonucleotide biosynthesis, UMP => UDP/UTP,CDP/CTP (M00052)
